One subsystem of MAGs_co_8030 (ParkinsonLab/ChickenGIT_modeling), a genome-scale metabolic model of an organism or community that the file does not name: 11 reactions and 1 gene.

1. Adenosine:phosphate alpha-D-ribosyltransferase, EC 2.4.2.1
   Phosphate + Adenosine <=> Ribose 1-phosphate + Adenine  (cytosol)
   Genes: MAGs_co_8030_fna21_8896_8141

2. Deoxyadenosine:orthophosphate ribosyltransferase, EC 2.4.2.1
   Phosphate + Deoxyadenosine <=> Adenine + deoxyribose-1-phosphate  (cytosol)
   Genes: MAGs_co_8030_fna21_8896_8141

3. Deoxyguanosine:orthophosphate ribosyltransferase, EC 2.4.2.1
   Phosphate + Deoxyguanosine <=> Guanine + deoxyribose-1-phosphate  (cytosol)
   Genes: MAGs_co_8030_fna21_8896_8141

4. guanosine:phosphate alpha-D-ribosyltransferase, EC 2.4.2.1
   Phosphate + Guanosine <=> Ribose 1-phosphate + Guanine  (cytosol)
   Genes: MAGs_co_8030_fna21_8896_8141

5. inosine:phosphate alpha-D-ribosyltransferase, EC 2.4.2.1
   Phosphate + Inosine <=> Ribose 1-phosphate + HYXN  (cytosol)
   Genes: MAGs_co_8030_fna21_8896_8141

6. Deoxyinosine:orthophosphate ribosyltransferase, EC 2.4.2.1
   Phosphate + Deoxyinosine <=> HYXN + deoxyribose-1-phosphate  (cytosol)
   Genes: MAGs_co_8030_fna21_8896_8141

7. deoxyuridine:orthophosphate 2-deoxy-D-ribosyltransferase, EC 2.4.2.1
   Phosphate + Deoxyuridine <=> Uracil + deoxyribose-1-phosphate  (cytosol)
   Genes: MAGs_co_8030_fna21_8896_8141

8. purine-nucleoside:phosphate ribosyltransferase, EC 2.4.2.1
   Phosphate + Nebularine <=> Ribose 1-phosphate + Purine  (cytosol)
   Genes: MAGs_co_8030_fna21_8896_8141

9. N-Ribosylnicotinamide:orthophosphate ribosyltransferase, EC 2.4.2.1
   Phosphate + N-Ribosylnicotinamide => H+ + Ribose 1-phosphate + Nicotinamide  (cytosol)
   Genes: MAGs_co_8030_fna21_8896_8141

10. Nicotinate D-ribonucleoside:orthophosphate ribosyltransferase, EC 2.4.2.1
   Phosphate + Nicotinate D-ribonucleoside => H+ + Ribose 1-phosphate + Niacin  (cytosol)
   Genes: MAGs_co_8030_fna21_8896_8141

11. Xanthosine:orthophosphate ribosyltransferase, EC 2.4.2.1
   Phosphate + Xanthosine => Ribose 1-phosphate + XAN  (cytosol)
   Genes: MAGs_co_8030_fna21_8896_8141

Subsystem: adenine and adenosine salvage I